quinate degradation II in an organism or community that the file does not name
Subsystem of bin_133 (David-Lee86/min-com-choc), a genome-scale metabolic model of an organism or community that the file does not name. It holds 3 reactions and 3 genes.

reaction | equation | compartment | EC | gene rule | PMID
QUINATE-5-DEHYDROGENASE-RXN: shikimate 3-dehydrogenase (NADP+) | L-quinate + NAD(P)+ -> 3-dehydroquinate + NAD(P)H + H+ | cytosol | - | (bin_133_contig13_212637_213434_-) or (bin_133_contig4_169453_169911_-) | -
3-DEHYDROQUINATE-DEHYDRATASE-RXN: 3-Dehydroquinate hydro-lyase | 3-dehydroquinate -> H2O + 3-dehydroshikimate | cytosol | - | bin_133_contig18_21584_22291_+ | -
DHSHIKIMATE-DEHYDRO-RXN: 3-Dehydroshikimate hydro-lyase | 3-dehydroshikimate -> protocatechuate + H2O | cytosol | - | - | -

Genes: bin_133_contig13_212637_213434_-, bin_133_contig4_169453_169911_-, bin_133_contig18_21584_22291_+